Glycine and Serine Metabolism in an organism or community that the file does not name
Subsystem of SRR9221950.asm1 (Gibbons-Lab/2021_microbiome_course_data), a genome-scale metabolic model of an organism or community that the file does not name. It holds 11 reactions and 12 genes.
The model file names no subsystems; reactions are grouped by the subsystem or pathway that their identifiers have in BiGG, VMH, KEGG or MetaCyc, so a group may be only a fragment of its pathway.

1. Alanine glyoxylate aminotransferase  irreversible (AGTi), EC 2.6.1.44
   L-Alanine + Glyoxylate <=> Glycine + Pyruvate  (cytosol)
   Genes: k79_46_85

2. Glycine hydroxymethyltransferase, reversible (GHMT2r), EC 2.1.2.1
   L-Serine + 5,6,7,8-Tetrahydrofolate <=> Glycine + H2O + 5,10-Methylenetetrahydrofolate  (cytosol)
   Genes: k79_51_27

3. (S)-alpha-hydroxyglutarate dehydrogenase (AHGDx), EC 1.1.1.272, 1.1.1.399
   (S)-2-Hydroxyglutarate + NAD+ <=> 2-Oxoglutarate + H+ + NADH  (cytosol)

4. Glycerate kinase (GLYCK2), EC 2.7.1.165, 2.7.1.31
   ATP + (R)-Glycerate => D-Glycerate 2-phosphate + ADP + H+  (cytosol)
   Genes: k79_19_11

5. Phosphoglycerate dehydrogenase (PGCD), EC 1.1.1.95
   3-Phospho-D-glycerate + NAD+ => 3-Phosphohydroxypyruvate + H+ + NADH  (cytosol)
   Genes: k79_135_3

6. Phosphoserine transaminase (PSERT), EC 2.6.1.52
   3-Phosphohydroxypyruvate + L-Glutamate => 2-Oxoglutarate + O-Phospho-L-serine  (cytosol)
   Genes: k79_46_85

7. Phosphoserine phosphatase (L-serine) (PSP_L), EC 3.1.3.3
   H2O + O-Phospho-L-serine => Phosphate + L-Serine  (cytosol)
   Genes: k79_117_52 or k79_143_2 or k79_46_50 or k79_88_50

8. L-serine deaminase (SERD_L), EC 4.3.1.15, 4.3.1.17, 4.3.1.19
   L-Serine => Ammonium + Pyruvate  (cytosol)
   Genes: k79_134_26 or k79_44_94

9. Sarcosine oxidase (SARCOX), EC 1.5.3.1
   H2O + O2 + Sarcosine => Formaldehyde + Glycine + Hydrogen peroxide  (cytosol)
   Genes: k79_54_15

10. D-serine deaminase (SERD_D), EC 4.3.1.18
   D-Serine => Ammonium + Pyruvate  (cytosol)
   Genes: k79_134_26

11. L-threonine dehydrogenase (THRD), EC 1.1.1.103
   NAD+ + L-Threonine => L-2-Amino-3-oxobutanoate + H+ + NADH  (cytosol)
   Genes: k79_88_16

Genes: k79_46_85, k79_51_27, k79_19_11, k79_135_3, k79_117_52, k79_143_2, k79_46_50, k79_88_50, k79_54_15, k79_134_26, k79_44_94, k79_88_16